Pathway: Biosynthesis of cofactors - Roseinatronobacter bogoriensis subsp. barguzinensis (part 2 of 2)
KEGG pathway rbg01240
Organism: Roseinatronobacter bogoriensis subsp. barguzinensis (Prokaryotes > Bacteria > Alphaproteobacteria > Roseinatronobacter)
Derived from the reference map by orthology, which does not show that the pathway is active here.

[Pimeloyl-ACP biosynthesis, BioC-BioH pathway, malonyl-ACP => pimeloyl-ACP (module M00572, partly present)]
(3) 3-Ketoglutaryl-[acp] methyl ester => 3-Hydroxyglutaryl-[acp] methyl ester. 3-Ketoglutaryl-[acp] methyl ester + NADPH + H+ <=> 3-Hydroxyglutaryl-[acp] methyl ester + NADP+ (R10116, EC 1.1.1.100). Catalysed by 3-oxoacyl-[acyl-carrier protein] reductase: fabG (BG454_10920), BG454_12620.
(4) 3-Hydroxyglutaryl-[acp] methyl ester => Enoylglutaryl-[acp] methyl ester. 3-Hydroxyglutaryl-[acp] methyl ester <=> Enoylglutaryl-[acp] methyl ester + H2O (R10117, EC 4.2.1.59). Catalysed by 3-hydroxyacyl-[acyl-carrier-protein] dehydratase: fabZ (BG454_12830).
(5) Enoylglutaryl-[acp] methyl ester => Glutaryl-[acp] methyl ester. Enoylglutaryl-[acp] methyl ester + NADPH + H+ <=> Glutaryl-[acp] methyl ester + NADP+ (R10118, EC 1.3.1.10). Catalysed by enoyl-[acyl-carrier protein] reductase I: BG454_08930, BG454_12515.
(6) Glutaryl-[acp] methyl ester => 3-Ketopimeloyl-[acp] methyl ester. Glutaryl-[acp] methyl ester + Malonyl-[acyl-carrier protein] <=> 3-Ketopimeloyl-[acp] methyl ester + CO2 + Acyl-carrier protein (R10119, EC 2.3.1.179, 2.3.1.41). Catalysed by 3-oxoacyl-[acyl-carrier-protein] synthase I: BG454_08935; 3-oxoacyl-[acyl-carrier-protein] synthase II: fabF.
(7) 3-Ketopimeloyl-[acp] methyl ester => 3-Hydroxypimeloyl-[acp] methyl ester. 3-Ketopimeloyl-[acp] methyl ester + NADPH + H+ <=> 3-Hydroxypimeloyl-[acp] methyl ester + NADP+ (R10120, EC 1.1.1.100). Catalysed by 3-oxoacyl-[acyl-carrier protein] reductase: fabG, BG454_12620.
(8) 3-Hydroxypimeloyl-[acp] methyl ester => Enoylpimeloyl-[acp] methyl ester. 3-Hydroxypimeloyl-[acp] methyl ester <=> Enoylpimeloyl-[acp] methyl ester + H2O (R10121, EC 4.2.1.59). Catalysed by 3-hydroxyacyl-[acyl-carrier-protein] dehydratase: fabZ.
(9) Enoylpimeloyl-[acp] methyl ester => Pimeloyl-[acyl-carrier protein] methyl ester. Enoylpimeloyl-[acp] methyl ester + NADPH + H+ <=> Pimeloyl-[acyl-carrier protein] methyl ester + NADP+ (R10122, EC 1.3.1.10). Catalysed by enoyl-[acyl-carrier protein] reductase I: BG454_08930, BG454_12515.
(10) Pimeloyl-[acyl-carrier protein] methyl ester => Pimeloyl-[acyl-carrier protein]. Reaction R09725. No gene is listed for this step.

[Tetrahydrofolate biosynthesis, mediated by ribA and trpF, GTP => THF (module M00840, partly present)]
(1) GTP => 2,5-Diamino-6-(5-phospho-D-ribosylamino)pyrimidin-4(3H)-one. Reaction R00425 (ribA, ribB), as in step 1 of module M00125.
(2) 2,5-Diamino-6-(5-phospho-D-ribosylamino)pyrimidin-4(3H)-one => Dihydroneopterin phosphate. Reaction R11072. No gene is listed for this step.
(3) Dihydroneopterin phosphate => 7,8-Dihydroneopterin. Reaction R04621. No gene is listed for this step.
(4) 7,8-Dihydroneopterin => 6-(Hydroxymethyl)-7,8-dihydropterin. 7,8-Dihydroneopterin <=> Glycolaldehyde + 6-(Hydroxymethyl)-7,8-dihydropterin (R03504, EC 4.1.2.25). Catalysed by 7,8-dihydroneopterin aldolase/epimerase/oxygenase: BG454_08430.
(5) 6-(Hydroxymethyl)-7,8-dihydropterin => 6-Hydroxymethyl-7,8-dihydropterin diphosphate. ATP + 6-(Hydroxymethyl)-7,8-dihydropterin <=> AMP + 6-Hydroxymethyl-7,8-dihydropterin diphosphate (R03503, EC 2.7.6.3). Catalysed by 2-amino-4-hydroxy-6-hydroxymethyldihydropteridine diphosphokinase: folK (BG454_04125).
(6) From the product of step 4: 6-(Hydroxymethyl)-7,8-dihydropterin => Dihydropteroate. 6-(Hydroxymethyl)-7,8-dihydropterin + 4-Aminobenzoate <=> Dihydropteroate + H2O (R03066, EC 2.5.1.15). Catalysed by dihydropteroate synthase: folP (BG454_08435).
(7) From the product of step 5: 6-Hydroxymethyl-7,8-dihydropterin diphosphate => Dihydropteroate. 6-Hydroxymethyl-7,8-dihydropterin diphosphate + 4-Aminobenzoate <=> Diphosphate + Dihydropteroate (R03067, EC 2.5.1.15). Catalysed by dihydropteroate synthase: folP.
(8) Dihydropteroate => Dihydrofolate. ATP + Dihydropteroate + L-Glutamate <=> ADP + Orthophosphate + Dihydrofolate (R02237, EC 6.3.2.12, 6.3.2.17). Catalysed by dihydrofolate synthase / folylpolyglutamate synthase: BG454_17440.
(9) Dihydrofolate <=> Tetrahydrofolate. Tetrahydrofolate + NAD+ <=> Dihydrofolate + NADH + H+ (R00936, EC 1.5.1.3). Catalysed by dihydrofolate reductase: BG454_15660. Alternatively: Tetrahydrofolate + NADP+ <=> Dihydrofolate + NADPH + H+ (R00939, EC 1.5.1.3). Catalysed by dihydrofolate reductase: BG454_15660.

[Ubiquinone biosynthesis, O2-independent, prokaryotes, chorismate (+ polyprenyl-PP) => ubiquinol (module M00989, partly present)]
(1) Chorismate <=> 4-Hydroxybenzoate. Reaction R01302. No gene is listed for this step.
(2) 4-Hydroxybenzoate + all-trans-Polyprenyl diphosphate => 4-Hydroxy-3-polyprenylbenzoate. all-trans-Polyprenyl diphosphate + 4-Hydroxybenzoate <=> 4-Hydroxy-3-polyprenylbenzoate + Diphosphate (R05000, EC 2.5.1.39). Catalysed by 4-hydroxybenzoate polyprenyltransferase: ubiA (BG454_04390).
(3) 4-Hydroxy-3-polyprenylbenzoate => 2-Polyprenylphenol. 2-Polyprenylphenol + CO2 <=> 4-Hydroxy-3-polyprenylbenzoate (R04985, EC 4.1.1.98). Catalysed by 4-hydroxy-3-polyprenylbenzoate decarboxylase: BG454_07810; flavin prenyltransferase: BG454_07805.
(4) 2-Polyprenylphenol => 2-Polyprenyl-6-hydroxyphenol. 2-Polyprenylphenol + Prephenate + Acceptor <=> 2-Polyprenyl-6-hydroxyphenol + Phenylpyruvate + CO2 + Reduced acceptor (R13439, EC 1.97.1.15). Catalysed by 2-(all-trans-polyprenyl)phenol 6-hydroxylase (prephenate) UbiU: BG454_07820; 2-(all-trans-polyprenyl)phenol 6-hydroxylase (prephenate) UbiV: BG454_07825.
(5) 2-Polyprenyl-6-hydroxyphenol => 2-Polyprenyl-6-methoxyphenol. 2-Polyprenyl-6-hydroxyphenol + S-Adenosyl-L-methionine <=> 2-Polyprenyl-6-methoxyphenol + S-Adenosyl-L-homocysteine (R08769, EC 2.1.1.222). Catalysed by 2-polyprenyl-6-hydroxyphenyl methylase / 3-demethylubiquinone-9 3-methyltransferase: ubiG (BG454_15315), BG454_18610.
(6) 2-Polyprenyl-6-methoxyphenol => 2-Methoxy-6-all-trans-polyprenyl-1,4-benzoquinol. 2-Polyprenyl-6-methoxyphenol + Prephenate + Acceptor <=> 2-Methoxy-6-all-trans-polyprenyl-1,4-benzoquinol + Phenylpyruvate + CO2 + Reduced acceptor (R13440, EC 1.97.1.15). Catalysed by 2-(all-trans-polyprenyl)phenol 6-hydroxylase (prephenate) UbiU: BG454_07820; 2-(all-trans-polyprenyl)phenol 6-hydroxylase (prephenate) UbiV: BG454_07825.
(7) 2-Methoxy-6-all-trans-polyprenyl-1,4-benzoquinol => 5-Methoxy-2-methyl-3-(all-trans-polyprenyl)benzene-1,4-diol. S-Adenosyl-L-methionine + 2-Methoxy-6-all-trans-polyprenyl-1,4-benzoquinol <=> S-Adenosyl-L-homocysteine + 5-Methoxy-2-methyl-3-(all-trans-polyprenyl)benzene-1,4-diol (R09737, EC 2.1.1.201). Catalysed by demethylmenaquinone methyltransferase / 2-methoxy-6-polyprenyl-1,4-benzoquinol methylase: BG454_18655.
(8) 5-Methoxy-2-methyl-3-(all-trans-polyprenyl)benzene-1,4-diol => 3-Demethylubiquinol. 5-Methoxy-2-methyl-3-(all-trans-polyprenyl)benzene-1,4-diol + Prephenate + Acceptor <=> 3-Demethylubiquinol + Phenylpyruvate + CO2 + Reduced acceptor (R13441, EC 1.97.1.15). Catalysed by 2-(all-trans-polyprenyl)phenol 6-hydroxylase (prephenate) UbiU: BG454_07820; 2-(all-trans-polyprenyl)phenol 6-hydroxylase (prephenate) UbiV: BG454_07825.
(9) 3-Demethylubiquinol => Ubiquinol. S-Adenosyl-L-methionine + 3-Demethylubiquinol <=> S-Adenosyl-L-homocysteine + Ubiquinol (R12657, EC 2.1.1.64). Catalysed by 2-polyprenyl-6-hydroxyphenyl methylase / 3-demethylubiquinone-9 3-methyltransferase: ubiG, BG454_18610.

[De novo pyrimidine biosynthesis, glutamine (+ PRPP) => UMP (module M00051, partly present)]
(1) L-Glutamine => Carbamoyl phosphate. 2 ATP + L-Glutamine + HCO3- + H2O <=> 2 ADP + Orthophosphate + L-Glutamate + Carbamoyl phosphate (R00575, EC 6.3.5.5). Catalysed by carbamoyl-phosphate synthase large subunit: BG454_03465; carbamoyl-phosphate synthase small subunit: BG454_09540.
(2) Carbamoyl phosphate => N-Carbamoyl-L-aspartate. Carbamoyl phosphate + L-Aspartate <=> Orthophosphate + N-Carbamoyl-L-aspartate (R01397, EC 2.1.3.2). Catalysed by aspartate carbamoyltransferase catalytic subunit: pyrB (BG454_14375).
(3) N-Carbamoyl-L-aspartate => (S)-Dihydroorotate. (S)-Dihydroorotate + H2O <=> N-Carbamoyl-L-aspartate (R01993, EC 3.5.2.3). Catalysed by dihydroorotase: BG454_10950, BG454_14385.
(4) (S)-Dihydroorotate => Orotate. (S)-Dihydroorotate + Quinone <=> Orotate + Hydroquinone (R01868, EC 1.3.5.2). Catalysed by dihydroorotate dehydrogenase: BG454_14615.
(5) Orotate + 5-Phospho-alpha-D-ribose 1-diphosphate => Orotidine 5'-phosphate. Orotidine 5'-phosphate + Diphosphate <=> Orotate + 5-Phospho-alpha-D-ribose 1-diphosphate (R01870, EC 2.4.2.10). Catalysed by orotate phosphoribosyltransferase: BG454_10945.
(6) Orotidine 5'-phosphate => UMP. Orotidine 5'-phosphate <=> UMP + CO2 (R00965, EC 4.1.1.23). Catalysed by orotidine-5'-phosphate decarboxylase: BG454_10625.

[Pyridoxal phosphate biosynthesis, erythrose-4P => pyridoxal-P (module M00124, partly present)]
(1) D-Erythrose 4-phosphate <=> 4-Phospho-D-erythronate. Reaction R01825. No gene is listed for this step.
(2) 4-Phospho-D-erythronate <=> 2-Oxo-3-hydroxy-4-phosphobutanoate. Reaction R04210. No gene is listed for this step.
(3) 2-Oxo-3-hydroxy-4-phosphobutanoate <=> O-Phospho-4-hydroxy-L-threonine. O-Phospho-4-hydroxy-L-threonine + 2-Oxoglutarate <=> 2-Oxo-3-hydroxy-4-phosphobutanoate + L-Glutamate (R05085, EC 2.6.1.52). Catalysed by phosphoserine aminotransferase: BG454_13970.
(4) O-Phospho-4-hydroxy-L-threonine => 2-Amino-3-oxo-4-phosphonooxybutyrate. O-Phospho-4-hydroxy-L-threonine + NAD+ <=> 2-Amino-3-oxo-4-phosphonooxybutyrate + NADH + H+ (R05681, EC 1.1.1.262). Catalysed by 4-hydroxythreonine-4-phosphate dehydrogenase: BG454_10970.
(5) 2-Amino-3-oxo-4-phosphonooxybutyrate => 3-Amino-2-oxopropyl phosphate. 2-Amino-3-oxo-4-phosphonooxybutyrate <=> 3-Amino-2-oxopropyl phosphate + CO2 (R07406, EC 1.1.1.262). Catalysed by 4-hydroxythreonine-4-phosphate dehydrogenase: BG454_10970.
(6) 3-Amino-2-oxopropyl phosphate => Pyridoxine phosphate. 3-Amino-2-oxopropyl phosphate + 1-Deoxy-D-xylulose 5-phosphate <=> Pyridoxine phosphate + Orthophosphate + 2 H2O (R05838, EC 2.6.99.2). Catalysed by pyridoxine 5-phosphate synthase: BG454_04145.
(7) Pyridoxine phosphate => Pyridoxal phosphate. Pyridoxine phosphate + Oxygen <=> Hydrogen peroxide + Pyridoxal phosphate (R00278, EC 1.4.3.5). Catalysed by pyridoxamine 5'-phosphate oxidase: BG454_01340, pdxH (BG454_12510).

[NAD biosynthesis, tryptophan => quinolinate => NAD (module M00912, partly present)]
(1) L-Tryptophan => L-Formylkynurenine. Reaction R00678. No gene is listed for this step.
(2) L-Formylkynurenine => L-Kynurenine. L-Formylkynurenine + H2O <=> Formate + L-Kynurenine (R01959, EC 3.5.1.9). Catalysed by arylformamidase: BG454_16345.
(3) L-Kynurenine => 3-Hydroxy-L-kynurenine. Reaction R01960. No gene is listed for this step.
(4) 3-Hydroxy-L-kynurenine => 3-Hydroxyanthranilate. 3-Hydroxy-L-kynurenine + H2O <=> 3-Hydroxyanthranilate + L-Alanine (R02668, EC 3.7.1.3). Catalysed by kynureninase: kynU (BG454_09440).
(5) 3-Hydroxyanthranilate => 2-Amino-3-carboxymuconate semialdehyde. Reaction R02665. No gene is listed for this step.
(6) 2-Amino-3-carboxymuconate semialdehyde => Quinolinate. Quinolinate + H2O <=> 2-Amino-3-carboxymuconate semialdehyde (R04293). Non-enzymatic.
(7) Quinolinate => Nicotinate D-ribonucleotide. Reaction R03348 (nadC), as in step 3 of module M00115.
(8) Nicotinate D-ribonucleotide => Deamino-NAD+. Reaction R03005 (BG454_09030), as in step 4 of module M00115.
(9) Deamino-NAD+ => NAD+. Reaction R00189 (BG454_12895), as in step 5 of module M00115.

[Pantothenate biosynthesis, valine/L-aspartate => pantothenate (module M00119, partly present)]
(1) L-Valine <=> 3-Methyl-2-oxobutanoic acid. L-Valine + 2-Oxoglutarate <=> 3-Methyl-2-oxobutanoic acid + L-Glutamate (R01214, EC 2.6.1.42). Catalysed by branched-chain amino acid aminotransferase: BG454_02700, BG454_08875.
(2) 3-Methyl-2-oxobutanoic acid => 2-Dehydropantoate. 5,10-Methylenetetrahydrofolate + 3-Methyl-2-oxobutanoic acid + H2O <=> Tetrahydrofolate + 2-Dehydropantoate (R01226, EC 2.1.2.11). Catalysed by 3-methyl-2-oxobutanoate hydroxymethyltransferase: panB (BG454_02105).
(3) 2-Dehydropantoate => (R)-Pantoate. (R)-Pantoate + NADP+ <=> 2-Dehydropantoate + NADPH + H+ (R02472, EC 1.1.1.169). Catalysed by 2-dehydropantoate 2-reductase: BG454_12435.
(4) New starting compound: L-Aspartate => beta-Alanine. Reaction R00489. No gene is listed for this step.
(5) (R)-Pantoate + beta-Alanine => Pantothenate. ATP + (R)-Pantoate + beta-Alanine <=> AMP + Diphosphate + Pantothenate (R02473, EC 6.3.2.1). Catalysed by pantoate--beta-alanine ligase: BG454_02100.

[Further reactions]
- 1-Deoxy-D-xylulose 5-phosphate + Iminoglycine + Thiocarboxy-[sulfur-carrier protein] => 2-[(2R,5Z)-2-Carboxy-4-methylthiazol-5(2H)-ylidene]ethyl phosphate. 1-Deoxy-D-xylulose 5-phosphate + Iminoglycine + Thiocarboxy-[sulfur-carrier protein] <=> 2-[(2R,5Z)-2-Carboxy-4-methylthiazol-5(2H)-ylidene]ethyl phosphate + Sulfur-carrier protein + 2 H2O (R10247, EC 2.8.1.10). Catalysed by thiazole synthase: BG454_05865.
- 4-Amino-2-methyl-5-(phosphooxymethyl)pyrimidine => 4-Amino-5-hydroxymethyl-2-methylpyrimidine diphosphate. ATP + 4-Amino-2-methyl-5-(phosphooxymethyl)pyrimidine <=> ADP + 4-Amino-5-hydroxymethyl-2-methylpyrimidine diphosphate (R04509, EC 2.7.4.7). Catalysed by hydroxymethylpyrimidine/phosphomethylpyrimidine kinase: thiD (BG454_05850).
- 4-Amino-5-hydroxymethyl-2-methylpyrimidine diphosphate + 2-(2-Carboxy-4-methylthiazol-5-yl)ethyl phosphate => Thiamin monophosphate. 4-Amino-5-hydroxymethyl-2-methylpyrimidine diphosphate + 2-(2-Carboxy-4-methylthiazol-5-yl)ethyl phosphate <=> Thiamin monophosphate + Diphosphate + CO2 (R10712, EC 2.5.1.3). Catalysed by thiamine-phosphate pyrophosphorylase: BG454_05870, BG454_13930.
- Demethylmenaquinol => Menaquinol. Demethylmenaquinol + S-Adenosyl-L-methionine <=> Menaquinol + S-Adenosyl-L-homocysteine (R09736, EC 2.1.1.163). Catalysed by demethylmenaquinone methyltransferase / 2-methoxy-6-polyprenyl-1,4-benzoquinol methylase: BG454_18655.
- 2-Polyprenyl-6-methoxyphenol => 2-Methoxy-6-all-trans-polyprenyl-1,4-benzoquinol. 2-Polyprenyl-6-methoxyphenol + Oxygen <=> 2-Methoxy-6-all-trans-polyprenyl-1,4-benzoquinol + H2O (R12658, EC 1.14.13.-). Catalysed by 2-octaprenyl-6-methoxyphenol hydroxylase: BG454_01870, BG454_09505.
- Coproporphyrin III => Fe-coproporphyrin III. Fe-coproporphyrin III + 2 H+ <=> Coproporphyrin III + Fe2+ (R11329, EC 4.99.1.9). Catalysed by protoporphyrin/coproporphyrin ferrochelatase: BG454_16455.
- Glycine => Iminoglycine. Glycine + Oxygen <=> Iminoglycine + Hydrogen peroxide (R07463, EC 1.4.3.19). Catalysed by glycine oxidase: BG454_05855, BG454_07780.
- D-Fructose 6-phosphate => D-Mannose 6-phosphate. D-Mannose 6-phosphate <=> D-Fructose 6-phosphate (R00772, EC 5.3.1.8). Catalysed by mannose-6-phosphate isomerase: BG454_16495.
- Glycine => 5-Aminolevulinate. Succinyl-CoA + Glycine <=> 5-Aminolevulinate + CoA + CO2 (R00830, EC 2.3.1.37). Catalysed by 5-aminolevulinate synthase: hemA (BG454_02140), hemA (BG454_02860).
- Sirohydrochlorin => Siroheme. Siroheme + 2 H+ <=> Fe2+ + Sirohydrochlorin (R02864, EC 4.99.1.4). Catalysed by uroporphyrin-III C-methyltransferase / precorrin-2 dehydrogenase / sirohydrochlorin ferrochelatase: cobA.
- D-Glucose 1-phosphate => UDP-glucose. UTP + D-Glucose 1-phosphate <=> Diphosphate + UDP-glucose (R00289, EC 2.7.7.9). Catalysed by UTP--glucose-1-phosphate uridylyltransferase: galU (BG454_08625), galU (BG454_10640), BG454_15880, galU (BG454_18220).
- UDP-glucose => UDP-glucuronate. UDP-glucose + H2O + 2 NAD+ <=> UDP-glucuronate + 2 NADH + 2 H+ (R00286, EC 1.1.1.22). Catalysed by UDPglucose 6-dehydrogenase: BG454_15020.
- Thiamine => Thiamin diphosphate. ATP + Thiamine <=> AMP + Thiamin diphosphate (R00619, EC 2.7.6.2). Catalysed by thiamine pyrophosphokinase: BG454_18645.
- 3-Aminopropanal => beta-Alanine. 3-Aminopropanal + NAD+ + H2O <=> beta-Alanine + NADH + H+ (R00904, EC 1.2.1.3). Catalysed by aldehyde dehydrogenase (NAD+): BG454_03895, BG454_07550, BG454_09750, BG454_18380.
- Chorismate => 4-Amino-4-deoxychorismate. Chorismate + L-Glutamine <=> 4-Amino-4-deoxychorismate + L-Glutamate (R01716, EC 2.6.1.85). Catalysed by para-aminobenzoate synthetase component I: pabB (BG454_01355).
- 4-Amino-4-deoxychorismate => 4-Aminobenzoate. 4-Amino-4-deoxychorismate <=> 4-Aminobenzoate + Pyruvate (R05553, EC 4.1.3.38). Catalysed by 4-amino-4-deoxychorismate lyase: BG454_01350.
- Heme => Heme O. Heme + H2O + trans,trans-Farnesyl diphosphate <=> Heme O + Diphosphate (R07411, EC 2.5.1.141). Catalysed by heme o synthase: BG454_14095.
- Heme O => Heme A. Heme O + H2O + 2 Acceptor <=> Heme A + 2 Reduced acceptor (R07412, EC 1.17.99.9). Catalysed by heme a synthase: BG454_13920.
- GTP => 7,8-Dihydroneopterin 3'-triphosphate. GTP + H2O <=> 7,8-Dihydroneopterin 3'-triphosphate + Formate (R00424, EC 3.5.4.16). Catalysed by GTP cyclohydrolase IB: BG454_08380.
- 4-Methyl-5-(2-phosphooxyethyl)thiazole + 4-Amino-5-hydroxymethyl-2-methylpyrimidine diphosphate => Thiamin monophosphate. 4-Amino-5-hydroxymethyl-2-methylpyrimidine diphosphate + 4-Methyl-5-(2-phosphooxyethyl)thiazole <=> Diphosphate + Thiamin monophosphate (R03223, EC 2.5.1.3). Catalysed by thiamine-phosphate pyrophosphorylase: BG454_05870, BG454_13930.
- NAD+ => NADP+. ATP + NAD+ <=> ADP + NADP+ (R00104, EC 2.7.1.23). Catalysed by NAD+ kinase: BG454_08550.
- Dihydrofolate <=> Folate. Dihydrofolate + NAD+ <=> Folate + NADH + H+ (R02235, EC 1.5.1.3). Catalysed by dihydrofolate reductase: BG454_15660.
- Folate => Tetrahydrofolate. Tetrahydrofolate + 2 NAD+ <=> Folate + 2 NADH + 2 H+ (R00937, EC 1.5.1.3). Catalysed by dihydrofolate reductase: BG454_15660.
- Tetrahydrofolate <=> THF-L-glutamate. ATP + Tetrahydrofolate + L-Glutamate <=> ADP + Orthophosphate + THF-L-glutamate (R00942, EC 6.3.2.17). Catalysed by dihydrofolate synthase / folylpolyglutamate synthase: BG454_17440.
- Folate => Tetrahydrofolate. Tetrahydrofolate + 2 NADP+ <=> Folate + 2 NADPH + 2 H+ (R00940, EC 1.5.1.3). Catalysed by dihydrofolate reductase: BG454_15660.
- Dihydrofolate <=> Folate. Dihydrofolate + NADP+ <=> Folate + NADPH + H+ (R02236, EC 1.5.1.3). Catalysed by dihydrofolate reductase: BG454_15660.
- UDP-glucuronate <=> UDP-D-galacturonate (R01385, EC 5.1.3.6). Catalysed by UDP-glucuronate 4-epimerase: BG454_15025.
- Thiamine => 5-(2-Hydroxyethyl)-4-methylthiazole + 4-Amino-5-hydroxymethyl-2-methylpyrimidine. Thiamine + H2O <=> 4-Amino-5-hydroxymethyl-2-methylpyrimidine + 5-(2-Hydroxyethyl)-4-methylthiazole + H+ (R02133, EC 3.5.99.2). Catalysed by thiaminase (transcriptional activator TenA): tenA (BG454_05885), BG454_18390.
- 4-Amino-5-hydroxymethyl-2-methylpyrimidine => 4-Amino-2-methyl-5-(phosphooxymethyl)pyrimidine. ATP + 4-Amino-5-hydroxymethyl-2-methylpyrimidine <=> ADP + 4-Amino-2-methyl-5-(phosphooxymethyl)pyrimidine (R03471, EC 2.7.1.49). Catalysed by hydroxymethylpyrimidine/phosphomethylpyrimidine kinase: thiD.
- Enzyme N6-(dihydrolipoyl)lysine <=> Enzyme N6-(lipoyl)lysine. Enzyme N6-(dihydrolipoyl)lysine + NAD+ <=> Enzyme N6-(lipoyl)lysine + NADH + H+ (R07618, EC 1.8.1.4). Catalysed by dihydrolipoyl dehydrogenase: lpdA (BG454_02825), lpdA (BG454_09590).
- L-Methionine => S-Adenosyl-L-methionine. Orthophosphate + Diphosphate + S-Adenosyl-L-methionine <=> ATP + L-Methionine + H2O (R00177, EC 2.5.1.6). Catalysed by S-adenosylmethionine synthetase: BG454_15760.
- Cob(I)alamin => Cobamide coenzyme. ATP + Cob(I)alamin <=> Triphosphate + Cobamide coenzyme (R01492, EC 2.5.1.17). Catalysed by cob(I)alamin adenosyltransferase: BG454_08295; cob(I)alamin adenosyltransferase: cobO.
- 3-(4-Hydroxyphenyl)pyruvate => Homogentisate. 3-(4-Hydroxyphenyl)pyruvate + Oxygen <=> Homogentisate + CO2 (R02521, EC 1.13.11.27). Catalysed by 4-hydroxyphenylpyruvate dioxygenase: hppD (BG454_00160).
- L-Cysteine => [Enzyme]-S-sulfanylcysteine. [Enzyme]-cysteine + L-Cysteine <=> [Enzyme]-S-sulfanylcysteine + L-Alanine (R07460, EC 2.8.1.7). Catalysed by cysteine desulfurase: BG454_10460.
- Reduced FMN => Dimethylbenzimidazole. Reduced FMN + Oxygen <=> Dimethylbenzimidazole + D-Erythrose 4-phosphate + H2O (R09083, EC 1.13.11.79). Catalysed by 5,6-dimethylbenzimidazole synthase: bluB (BG454_16785).
- 7,8-Dihydrobiopterin => Tetrahydrobiopterin. Tetrahydrobiopterin + NADP+ <=> 7,8-Dihydrobiopterin + NADPH + H+ (R11765, EC 1.5.1.3). Catalysed by dihydrofolate reductase: BG454_15660.
- THF-polyglutamate <=> THF-polyglutamate. ATP + THF-polyglutamate(n) + L-Glutamate <=> ADP + Orthophosphate + THF-polyglutamate(n+1) (R04241, EC 6.3.2.17). Catalysed by dihydrofolate synthase / folylpolyglutamate synthase: BG454_17440.

[Other genes on the map]
- BG454_07815: sterol-binding protein [K24843]

[Modules complete in this genome]
- Adenine ribonucleotide biosynthesis, IMP => ADP,ATP (M00049)
- Pyrimidine ribonucleotide biosynthesis, UMP => UDP/UTP,CDP/CTP (M00052)
- C1-unit interconversion, prokaryotes (M00140)
- NAD biosynthesis, aspartate => quinolinate => NAD (M00115)
- Glutathione biosynthesis, glutamate => glutathione (M00118)
- Coenzyme A biosynthesis, pantothenate => CoA (M00120)
- Cobalamin biosynthesis, cobyrinate a,c-diamide => cobalamin (M00122)
- Lipoic acid biosynthesis, plants and bacteria, octanoyl-ACP => dihydrolipoyl-E2/H (M00881)
- Molybdenum cofactor biosynthesis, GTP => molybdenum cofactor (M00880)
- Cobalamin biosynthesis, aerobic, uroporphyrinogen III => precorrin 2 => cobyrinate a,c-diamide (M00925)
